A KEGG organism pathway
Organism: Thermobispora bispora (Prokaryotes > Bacteria > Actinomycetota > Thermobispora) (part 2 of 2)
The steps and any description are KEGG's general ones. This genome's genes are matched to them by orthology.

## Further reactions
- (S)-4-Amino-5-oxopentanoate <=> 5-Aminolevulinate. 5-Aminolevulinate <=> (S)-4-Amino-5-oxopentanoate (R02272, EC 5.4.3.8). Catalysed by glutamate-1-semialdehyde 2,1-aminomutase: Tbis_0266.
- 5-Aminolevulinate <=> Porphobilinogen. 2 5-Aminolevulinate <=> Porphobilinogen + 2 H2O (R00036, EC 4.2.1.24). Catalysed by porphobilinogen synthase: Tbis_0264.
- Porphobilinogen <=> Hydroxymethylbilane. 4 Porphobilinogen + H2O <=> Hydroxymethylbilane + 4 Ammonia (R00084, EC 2.5.1.61). Catalysed by hydroxymethylbilane synthase: Tbis_0262.
- Hydroxymethylbilane <=> Uroporphyrinogen III. Hydroxymethylbilane <=> Uroporphyrinogen III + H2O (R03165, EC 4.2.1.75). Catalysed by uroporphyrinogen III methyltransferase / synthase: Tbis_0263.
- Uroporphyrinogen III <=> Precorrin 2. 2 S-Adenosyl-L-methionine + Uroporphyrinogen III <=> 2 S-Adenosyl-L-homocysteine + Precorrin 2 (R03194, EC 2.1.1.107). Catalysed by uroporphyrin-III C-methyltransferase / precorrin-2 dehydrogenase / sirohydrochlorin ferrochelatase: Tbis_2561; uroporphyrinogen III methyltransferase / synthase: Tbis_0263.
- Precorrin 2 <=> Sirohydrochlorin. Precorrin 2 + NAD+ <=> Sirohydrochlorin + NADH + H+ (R03947, EC 1.3.1.76). Catalysed by uroporphyrin-III C-methyltransferase / precorrin-2 dehydrogenase / sirohydrochlorin ferrochelatase: Tbis_2561.
- Isocitrate <=> Glyoxylate. Isocitrate <=> Succinate + Glyoxylate (R00479, EC 4.1.3.1). Catalysed by isocitrate/methylisocitrate lyase: Tbis_1865.
- 3-Phospho-D-glycerate <=> 3-Phosphonooxypyruvate. 3-Phospho-D-glycerate + NAD+ <=> 3-Phosphonooxypyruvate + NADH + H+ (R01513, EC 1.1.1.95). Catalysed by D-3-phosphoglycerate dehydrogenase / 2-oxoglutarate reductase: Tbis_2814.
- D-Fructose 6-phosphate <=> D-Erythrose 4-phosphate. D-Fructose 6-phosphate + Orthophosphate <=> Acetyl phosphate + D-Erythrose 4-phosphate + H2O (R00761, EC 4.1.2.22). Catalysed by xylulose-5-phosphate/fructose-6-phosphate phosphoketolase: Tbis_3504.
- D-Fructose 6-phosphate <=> D-Fructose 1,6-bisphosphate. Diphosphate + D-Fructose 6-phosphate <=> Orthophosphate + D-Fructose 1,6-bisphosphate (R00764, EC 2.7.1.90). Catalysed by ATP-dependent phosphofructokinase / diphosphate-dependent phosphofructokinase: Tbis_1326.
- D-Ribose 5-phosphate <=> 5-Phospho-alpha-D-ribose 1-diphosphate. ATP + D-Ribose 5-phosphate <=> AMP + 5-Phospho-alpha-D-ribose 1-diphosphate (R01049, EC 2.7.6.1). Catalysed by ribose-phosphate pyrophosphokinase: Tbis_0833, Tbis_3154.
- L-Serine <=> 5,10-Methylenetetrahydromethanopterin. L-Serine + 5,6,7,8-Tetrahydromethanopterin <=> 5,10-Methylenetetrahydromethanopterin + Glycine + H2O (R09099, EC 2.1.2.1). Catalysed by glycine hydroxymethyltransferase: Tbis_2242.
- 2-Phospho-D-glycerate <=> 3-Phospho-D-glycerate (R01518, EC 5.4.2.11). Catalysed by 2,3-bisphosphoglycerate-dependent phosphoglycerate mutase: Tbis_0496.
- alpha-D-Glucose 6-phosphate <=> beta-D-Fructose 6-phosphate (R02740, EC 5.3.1.9). Catalysed by glucose-6-phosphate isomerase: Tbis_1982; glucose/mannose-6-phosphate isomerase: Tbis_0758.
- Homogentisate <=> 4-Maleylacetoacetate. Homogentisate + Oxygen <=> 4-Maleylacetoacetate (R02519, EC 1.13.11.5). Catalysed by homogentisate 1,2-dioxygenase: Tbis_1107.
- 3,4-Dihydroxybenzoate <=> 3-Carboxy-cis,cis-muconate. 3,4-Dihydroxybenzoate + Oxygen <=> 3-Carboxy-cis,cis-muconate (R01631, EC 1.13.11.3). Catalysed by protocatechuate 3,4-dioxygenase, alpha subunit: Tbis_2834; protocatechuate 3,4-dioxygenase, beta subunit: Tbis_2835.
- 4-Hydroxybenzoate <=> 3,4-Dihydroxybenzoate. 4-Hydroxybenzoate + Oxygen + NADPH + H+ <=> 3,4-Dihydroxybenzoate + NADP+ + H2O (R01298, EC 1.14.13.2). Catalysed by p-hydroxybenzoate 3-monooxygenase: Tbis_2831.
- S-(Hydroxymethyl)glutathione <=> S-Formylglutathione. S-(Hydroxymethyl)glutathione + NAD+ <=> S-Formylglutathione + NADH + H+ (R06983, EC 1.1.1.284). Catalysed by S-(hydroxymethyl)glutathione dehydrogenase / alcohol dehydrogenase: Tbis_2878.
- L-Aspartate 4-semialdehyde <=> (2S,4S)-4-Hydroxy-2,3,4,5-tetrahydrodipicolinate. L-Aspartate 4-semialdehyde + Pyruvate <=> (2S,4S)-4-Hydroxy-2,3,4,5-tetrahydrodipicolinate + H2O (R10147, EC 4.3.3.7). Catalysed by 4-hydroxy-tetrahydrodipicolinate synthase: Tbis_1080.
- L-2,4-Diaminobutanoate <=> 1,3-Diaminopropane. L-2,4-Diaminobutanoate <=> 1,3-Diaminopropane + CO2 (R07650, EC 4.1.1.86). Catalysed by L-2,4-diaminobutyrate decarboxylase: Tbis_3459.
- 3-Oxopimeloyl-CoA <=> Glutaryl-CoA. 3-Oxopimeloyl-CoA + CoA <=> Glutaryl-CoA + Acetyl-CoA (R05586, EC 2.3.1.16). Catalysed by acetyl-CoA acyltransferase: Tbis_2267.
- Urate <=> 5-Hydroxyisourate. Urate + Oxygen + H2O <=> 5-Hydroxyisourate + Hydrogen peroxide (R02106, EC 1.7.3.3). Catalysed by urate oxidase: Tbis_2592.
- 5-Hydroxyisourate <=> 5-Hydroxy-2-oxo-4-ureido-2,5-dihydro-1H-imidazole-5-carboxylate. 5-Hydroxyisourate + H2O <=> 5-Hydroxy-2-oxo-4-ureido-2,5-dihydro-1H-imidazole-5-carboxylate (R06601, EC 3.5.2.17). Catalysed by 5-hydroxyisourate hydrolase: Tbis_1333.
- 5-Hydroxy-2-oxo-4-ureido-2,5-dihydro-1H-imidazole-5-carboxylate <=> (S)-Allantoin. 5-Hydroxy-2-oxo-4-ureido-2,5-dihydro-1H-imidazole-5-carboxylate <=> (S)-Allantoin + CO2 (R06604, EC 4.1.1.97). Catalysed by 2-oxo-4-hydroxy-4-carboxy-5-ureidoimidazoline decarboxylase: Tbis_1332.
- (S)-Allantoin <=> Allantoate. (S)-Allantoin + H2O <=> Allantoate (R02425, EC 3.5.2.5). Catalysed by allantoinase: Tbis_2590.
- Allantoate <=> (S)-Ureidoglycolate + Urea. Allantoate + H2O <=> (S)-Ureidoglycolate + Urea (R02422, EC 3.5.3.4). Catalysed by allantoicase: Tbis_2589.
- Urea <=> HCO3- + Ammonia. Urea + 2 H2O <=> HCO3- + 2 Ammonia (R13420, EC 3.5.1.5). Catalysed by urease subunit alpha: Tbis_1552, Tbis_2610; urease subunit gamma/beta: Tbis_1553, Tbis_2611.
- Ammonia <=> L-Glutamine. ATP + L-Glutamate + Ammonia <=> ADP + Orthophosphate + L-Glutamine (R00253, EC 6.3.1.2). Catalysed by glutamine synthetase: Tbis_1258, Tbis_1262, Tbis_1738.
- 1,3,7-Trimethyluric acid <=> 3,6,8-Trimethylallantoin. 1,3,7-Trimethyluric acid + Oxygen + 2 H2O <=> 3,6,8-Trimethylallantoin + CO2 + Hydrogen peroxide (R07981, EC 1.7.3.3). Catalysed by urate oxidase: Tbis_2592.
- Acrylic acid <=> Propenoyl-CoA. Acetyl-CoA + Acrylic acid <=> Acetate + Propenoyl-CoA (R05509, EC 2.8.3.12). Catalysed by glutaconate CoA-transferase, subunit A: Tbis_2837; glutaconate CoA-transferase, subunit B: Tbis_2836.
- Acrylic acid <=> Acrylamide. Acrylic acid + Ammonia <=> Acrylamide + H2O (R05551, EC 3.5.1.4). Catalysed by amidase: Tbis_1430, Tbis_2536, Tbis_3208.
- 3'-Phosphoadenylyl sulfate <=> Adenylyl sulfate. 3'-Phosphoadenylyl sulfate + H2O <=> Adenylyl sulfate + Orthophosphate (R00508, EC 3.1.3.7). Catalysed by 3'(2'), 5'-bisphosphate nucleotidase: Tbis_3150; bifunctional oligoribonuclease and PAP phosphatase NrnA: Tbis_1064.
- O-Succinyl-L-homoserine + Hydrogen sulfide <=> L-Homocysteine + Succinate (R01288, EC 2.5.1.48). Catalysed by cystathionine gamma-synthase: Tbis_3117.
- Methanethiol <=> Hydrogen sulfide. Methanethiol + Oxygen + H2O <=> Hydrogen sulfide + Formaldehyde + Hydrogen peroxide (R01851, EC 1.8.3.4). Catalysed by methanethiol oxidase: Tbis_1019.
- Thiosulfate <=> Sulfite. Thiosulfate + Cyanide ion <=> Sulfite + Thiocyanate (R01931, EC 2.8.1.1). Catalysed by thiosulfate/3-mercaptopyruvate sulfurtransferase: Tbis_0460, Tbis_2381.
- Carbamoyl phosphate <=> Ammonia + CO2. ATP + Ammonia + HCO3- <=> ADP + Carbamoyl phosphate + H2O (R00150, EC 2.7.2.2). Catalysed by carbamate kinase: Tbis_2214.
- D-Glucose 1-phosphate <=> UDP-glucose. UTP + D-Glucose 1-phosphate <=> Diphosphate + UDP-glucose (R00289, EC 2.7.7.9). Catalysed by UTP--glucose-1-phosphate uridylyltransferase: Tbis_3188.
- UDP-glucose <=> UDP-glucuronate. UDP-glucose + H2O + 2 NAD+ <=> UDP-glucuronate + 2 NADH + 2 H+ (R00286, EC 1.1.1.22). Catalysed by UDPglucose 6-dehydrogenase: Tbis_0713.
- O-Phospho-L-serine <=> L-Serine. O-Phospho-L-serine + H2O <=> L-Serine + Orthophosphate (R00582, EC 3.1.3.3). Catalysed by phosphoserine phosphatase: Tbis_0225.
- Ethanol <=> Acetaldehyde. Ethanol + NAD+ <=> Acetaldehyde + NADH + H+ (R00754, EC 1.1.1.1). Catalysed by S-(hydroxymethyl)glutathione dehydrogenase / alcohol dehydrogenase: Tbis_2878; alcohol dehydrogenase, propanol-preferring: Tbis_2709.
- D-Fructose 1-phosphate <=> Glycerone phosphate. D-Fructose 1-phosphate <=> Glycerone phosphate + D-Glyceraldehyde (R02568, EC 4.1.2.13). Catalysed by fructose-bisphosphate aldolase, class II: Tbis_0178.
- alpha-D-Glucose <=> beta-D-Glucose (R01602, EC 5.1.3.3). Catalysed by aldose 1-epimerase: Tbis_1897.
- beta-D-Glucose <=> beta-D-Glucose 6-phosphate. ATP + beta-D-Glucose <=> ADP + beta-D-Glucose 6-phosphate (R01600, EC 2.7.1.2). Catalysed by glucokinase: Tbis_1308, Tbis_1673.
- alpha-D-Glucose <=> alpha-D-Glucose 6-phosphate. ATP + alpha-D-Glucose <=> ADP + alpha-D-Glucose 6-phosphate (R01786, EC 2.7.1.2). Catalysed by glucokinase: Tbis_1308, Tbis_1673.
- myo-Inositol <=> 2,4,6/3,5-Pentahydroxycyclohexanone. myo-Inositol + NAD+ <=> 2,4,6/3,5-Pentahydroxycyclohexanone + NADH + H+ (R01183, EC 1.1.1.18). Catalysed by myo-inositol 2-dehydrogenase / D-chiro-inositol 1-dehydrogenase: Tbis_3080.
- 2,4,6/3,5-Pentahydroxycyclohexanone <=> 3D-3,5/4-Trihydroxycyclohexane-1,2-dione. 2,4,6/3,5-Pentahydroxycyclohexanone <=> 3D-3,5/4-Trihydroxycyclohexane-1,2-dione + H2O (R02782, EC 4.2.1.44). Catalysed by inosose dehydratase: Tbis_3079.
- 3D-3,5/4-Trihydroxycyclohexane-1,2-dione <=> 5-Deoxy-D-glucuronate. 3D-3,5/4-Trihydroxycyclohexane-1,2-dione + H2O <=> 5-Deoxy-D-glucuronate (R08603, EC 3.7.1.22). Catalysed by 3D-(3,5/4)-trihydroxycyclohexane-1,2-dione acylhydrolase (decyclizing): Tbis_3075.
- 5-Deoxy-D-glucuronate <=> 2-Deoxy-5-keto-D-gluconic acid (R08503, EC 5.3.1.30). Catalysed by 5-deoxy-glucuronate isomerase: Tbis_3076.
- 2-Deoxy-5-keto-D-gluconic acid <=> 2-Deoxy-5-keto-D-gluconic acid 6-phosphate. 2-Deoxy-5-keto-D-gluconic acid + ATP <=> 2-Deoxy-5-keto-D-gluconic acid 6-phosphate + ADP (R05661, EC 2.7.1.92). Catalysed by 5-dehydro-2-deoxygluconokinase: Tbis_3078.
- Benzoyl phosphate <=> Benzoate. Benzoyl phosphate + H2O <=> Benzoate + Orthophosphate (R01421, EC 3.6.1.7). Catalysed by acylphosphatase: Tbis_2778.
- Cholesterol <=> Cholest-4-en-3-one. Cholesterol + Oxygen <=> Cholest-4-en-3-one + Hydrogen peroxide (R01459, EC 1.1.3.6). Catalysed by cholesterol oxidase: Tbis_0628.
- Pyridoxamine <=> Pyridoxal. Pyridoxamine + H2O + Oxygen <=> Pyridoxal + Ammonia + Hydrogen peroxide (R01710, EC 1.4.3.5). Catalysed by pyridoxamine 5'-phosphate oxidase: Tbis_0521.
- Pyridoxine <=> Pyridoxal. Pyridoxine + Oxygen <=> Pyridoxal + Hydrogen peroxide (R01711, EC 1.4.3.5). Catalysed by pyridoxamine 5'-phosphate oxidase: Tbis_0521.
- L-Homoserine <=> O-Phospho-L-homoserine. ATP + L-Homoserine <=> ADP + O-Phospho-L-homoserine (R01771, EC 2.7.1.39). Catalysed by homoserine kinase: Tbis_0885.
- O-Phospho-L-homoserine <=> L-Threonine. O-Phospho-L-homoserine + H2O <=> L-Threonine + Orthophosphate (R01466, EC 4.2.3.1). Catalysed by threonine synthase: Tbis_0884, Tbis_3301.
- L-Threonine <=> Glycine. L-Threonine <=> Glycine + Acetaldehyde (R00751, EC 4.1.2.48). Catalysed by threonine aldolase: Tbis_1236.
- L-Homoserine <=> L-Aspartate 4-semialdehyde. L-Homoserine + NAD+ <=> L-Aspartate 4-semialdehyde + NADH + H+ (R01773, EC 1.1.1.3). Catalysed by homoserine dehydrogenase: Tbis_0879.
- L-Homoserine <=> L-Aspartate 4-semialdehyde. L-Homoserine + NADP+ <=> L-Aspartate 4-semialdehyde + NADPH + H+ (R01775, EC 1.1.1.3). Catalysed by homoserine dehydrogenase: Tbis_0879.
- 3-Hydroxy-9,10-secoandrosta-1,3,5(10)-triene-9,17-dione <=> 3,4-Dihydroxy-9,10-secoandrosta-1,3,5(10)-triene-9,17-dione. 3-Hydroxy-9,10-secoandrosta-1,3,5(10)-triene-9,17-dione + Reduced FMN + Oxygen <=> 3,4-Dihydroxy-9,10-secoandrosta-1,3,5(10)-triene-9,17-dione + FMN + H2O (R09819, EC 1.14.14.12). Catalysed by 3-hydroxy-9,10-secoandrosta-1,3,5(10)-triene-9,17-dione monooxygenase: Tbis_1633.
- Pectin <=> Pectate. Pectin + n H2O <=> n Methanol + Pectate (R02362, EC 3.1.1.11). Catalysed by pectinesterase: Tbis_0447.
- Pectate <=> 4-(4-Deoxy-alpha-D-gluc-4-enuronosyl)-D-galacturonate. Pectate <=> 4-(4-Deoxy-alpha-D-gluc-4-enuronosyl)-D-galacturonate + Pectate (R02361, EC 4.2.2.2). Catalysed by pectate lyase: Tbis_1087; pectate lyase: Tbis_0819.
- (4R,7R)-4-Isopropenyl-7-methyl-2-oxo-oxepanone <=> (3R)-6-Hydroxy-3-isopropenyl-heptanoate. (4R,7R)-4-Isopropenyl-7-methyl-2-oxo-oxepanone + H2O <=> (3R)-6-Hydroxy-3-isopropenyl-heptanoate (R06390, EC 3.1.1.83). Catalysed by epsilon-lactone hydrolase: Tbis_1867.
- epsilon-Caprolactone <=> 6-Hydroxyhexanoic acid. epsilon-Caprolactone + H2O <=> 6-Hydroxyhexanoic acid (R03751, EC 3.1.1.83). Catalysed by epsilon-lactone hydrolase: Tbis_1867.
- N-Succinyl-LL-2,6-diaminoheptanedioate <=> LL-2,6-Diaminoheptanedioate. N-Succinyl-LL-2,6-diaminoheptanedioate + H2O <=> Succinate + LL-2,6-Diaminoheptanedioate (R02734, EC 3.5.1.18). Catalysed by succinyl-diaminopimelate desuccinylase: Tbis_2580, Tbis_3022.
- LL-2,6-Diaminoheptanedioate <=> meso-2,6-Diaminoheptanedioate (R02735, EC 5.1.1.7). Catalysed by diaminopimelate epimerase: Tbis_1131.
- meso-2,6-Diaminoheptanedioate <=> L-Lysine. meso-2,6-Diaminoheptanedioate <=> L-Lysine + CO2 (R00451, EC 4.1.1.20). Catalysed by diaminopimelate decarboxylase: Tbis_0878, Tbis_2972.
- 2-Carboxy-2,5-dihydro-5-oxofuran-2-acetate <=> 3-Carboxy-cis,cis-muconate (R03307, EC 5.5.1.2). Catalysed by 3-carboxy-cis,cis-muconate cycloisomerase: Tbis_2833.
- 2-Carboxy-2,5-dihydro-5-oxofuran-2-acetate <=> 2-Oxo-2,3-dihydrofuran-5-acetate. 2-Carboxy-2,5-dihydro-5-oxofuran-2-acetate <=> 2-Oxo-2,3-dihydrofuran-5-acetate + CO2 (R03470, EC 4.1.1.44). Catalysed by 4-carboxymuconolactone decarboxylase: Tbis_2194; 3-oxoadipate enol-lactonase / 4-carboxymuconolactone decarboxylase: Tbis_2832.
- D-Allose 6-phosphate <=> D-Allulose 6-phosphate (R09030, EC 5.3.1.6). Catalysed by ribose 5-phosphate isomerase B: Tbis_2531.
- 3-Hydroxy-3-(4-methylpent-3-en-1-yl)glutaryl-CoA <=> 7-Methyl-3-oxo-6-octenoyl-CoA. 3-Hydroxy-3-(4-methylpent-3-en-1-yl)glutaryl-CoA <=> 7-Methyl-3-oxo-6-octenoyl-CoA + Acetate (R08090, EC 4.1.3.4). Catalysed by hydroxymethylglutaryl-CoA lyase: Tbis_2152.
- 7-Methyl-3-oxo-6-octenoyl-CoA <=> 5-Methylhex-4-enoyl-CoA + Acetyl-CoA. 7-Methyl-3-oxo-6-octenoyl-CoA + CoA <=> 5-Methylhex-4-enoyl-CoA + Acetyl-CoA (R08091, EC 2.3.1.16). Catalysed by acetyl-CoA acyltransferase: Tbis_2267.
- (2E)-5-Methylhexa-2,4-dienoyl-CoA <=> 3-Hydroxy-5-methylhex-4-enoyl-CoA. (2E)-5-Methylhexa-2,4-dienoyl-CoA + H2O <=> 3-Hydroxy-5-methylhex-4-enoyl-CoA (R08093, EC 4.2.1.17). Catalysed by enoyl-CoA hydratase: Tbis_2854.
- 5-Methyl-3-oxo-4-hexenoyl-CoA <=> 3-Methylcrotonyl-CoA. 5-Methyl-3-oxo-4-hexenoyl-CoA + CoA <=> 3-Methylcrotonyl-CoA + Acetyl-CoA (R08095, EC 2.3.1.16). Catalysed by acetyl-CoA acyltransferase: Tbis_2267.
- 4-Hydroxyphenylglyoxylate <=> 4-Hydroxybenzaldehyde. 4-Hydroxyphenylglyoxylate <=> 4-Hydroxybenzaldehyde + CO2 (R02672, EC 4.1.1.7). Catalysed by benzoylformate decarboxylase: Tbis_2758.
- O-Phospho-L-serine <=> 3-Phosphonooxypyruvate. O-Phospho-L-serine + 2-Oxoglutarate <=> 3-Phosphonooxypyruvate + L-Glutamate (R04173, EC 2.6.1.52). Catalysed by phosphoserine aminotransferase: Tbis_0519.
- 2,3,4,5-Tetrahydrodipicolinate <=> (2S,4S)-4-Hydroxy-2,3,4,5-tetrahydrodipicolinate. 2,3,4,5-Tetrahydrodipicolinate + NAD+ + H2O <=> (2S,4S)-4-Hydroxy-2,3,4,5-tetrahydrodipicolinate + NADH + H+ (R04198, EC 1.17.1.8). Catalysed by 4-hydroxy-tetrahydrodipicolinate reductase: Tbis_1070.
- 2,3,4,5-Tetrahydrodipicolinate <=> (2S,4S)-4-Hydroxy-2,3,4,5-tetrahydrodipicolinate. 2,3,4,5-Tetrahydrodipicolinate + NADP+ + H2O <=> (2S,4S)-4-Hydroxy-2,3,4,5-tetrahydrodipicolinate + NADPH + H+ (R04199, EC 1.17.1.8). Catalysed by 4-hydroxy-tetrahydrodipicolinate reductase: Tbis_1070.
- Protoanemonin <=> cis-Acetylacrylate. Protoanemonin + H2O <=> cis-Acetylacrylate (R05510, EC 3.1.1.45). Catalysed by carboxymethylenebutenolidase: Tbis_2726.
- 2,3,4,5-Tetrahydrodipicolinate <=> N-Succinyl-2-L-amino-6-oxoheptanedioate. Succinyl-CoA + 2,3,4,5-Tetrahydrodipicolinate + H2O <=> CoA + N-Succinyl-2-L-amino-6-oxoheptanedioate (R04365, EC 2.3.1.117). Catalysed by 2,3,4,5-tetrahydropyridine-2,6-dicarboxylate N-succinyltransferase: Tbis_2652.
- N-Succinyl-LL-2,6-diaminoheptanedioate <=> N-Succinyl-2-L-amino-6-oxoheptanedioate. N-Succinyl-LL-2,6-diaminoheptanedioate + 2-Oxoglutarate <=> N-Succinyl-2-L-amino-6-oxoheptanedioate + L-Glutamate (R04475, EC 2.6.1.17). Catalysed by acetylornithine/N-succinyldiaminopimelate aminotransferase: Tbis_2028; N-succinyldiaminopimelate aminotransferase: Tbis_2218.
- cis-4-Carboxymethylenebut-2-en-4-olide <=> 2-Maleylacetate. cis-4-Carboxymethylenebut-2-en-4-olide + H2O <=> 2-Maleylacetate (R03893, EC 3.1.1.45). Catalysed by carboxymethylenebutenolidase: Tbis_2726.
- Chloroacetaldehyde <=> Chloroacetic acid. Chloroacetaldehyde + NAD+ + H2O <=> Chloroacetic acid + NADH + H+ (R05286, EC 1.2.1.3). Catalysed by aldehyde dehydrogenase (NAD+): Tbis_0364, Tbis_2533.
- trans-3-Chloro-2-propene-1-ol <=> trans-3-Chloroallyl aldehyde. trans-3-Chloro-2-propene-1-ol + NAD+ <=> trans-3-Chloroallyl aldehyde + NADH + H+ (R05233, EC 1.1.1.1). Catalysed by S-(hydroxymethyl)glutathione dehydrogenase / alcohol dehydrogenase: Tbis_2878; alcohol dehydrogenase, propanol-preferring: Tbis_2709.
- trans-3-Chloroallyl aldehyde <=> trans-3-Chloroacrylic acid. trans-3-Chloroallyl aldehyde + H2O <=> trans-3-Chloroacrylic acid + 2 H+ (R05237, EC 1.2.1.3). Catalysed by aldehyde dehydrogenase (NAD+): Tbis_0364, Tbis_2533.
- cis-3-Chloro-2-propene-1-ol <=> cis-3-Chloroallyl aldehyde. cis-3-Chloro-2-propene-1-ol + NAD+ <=> cis-3-Chloroallyl aldehyde + NADH + H+ (R05234, EC 1.1.1.1). Catalysed by S-(hydroxymethyl)glutathione dehydrogenase / alcohol dehydrogenase: Tbis_2878; alcohol dehydrogenase, propanol-preferring: Tbis_2709.
- cis-3-Chloroallyl aldehyde <=> cis-3-Chloroacrylic acid. cis-3-Chloroallyl aldehyde + H2O <=> cis-3-Chloroacrylic acid + 2 H+ (R05238, EC 1.2.1.3). Catalysed by aldehyde dehydrogenase (NAD+): Tbis_0364, Tbis_2533.
- Benzoylacetyl-CoA <=> Benzoyl-CoA. Benzoylacetyl-CoA + CoA <=> Benzoyl-CoA + Acetyl-CoA (R05506, EC 2.3.1.16). Catalysed by acetyl-CoA acyltransferase: Tbis_2267.
- Phenylpropanoate <=> cis-3-(Carboxy-ethyl)-3,5-cyclo-hexadiene-1,2-diol. Phenylpropanoate + Oxygen + NADH + H+ <=> cis-3-(Carboxy-ethyl)-3,5-cyclo-hexadiene-1,2-diol + NAD+ (R06782, EC 1.14.12.19). Catalysed by 3-phenylpropionate/trans-cinnamate dioxygenase ferredoxin reductase component: Tbis_1341, Tbis_1737; 3-phenylpropionate/trans-cinnamate dioxygenase ferredoxin component: Tbis_1970.
- cis-2-Chloro-4-carboxymethylenebut-2-en-1,4-olide <=> 2-Chloromaleylacetate. cis-2-Chloro-4-carboxymethylenebut-2-en-1,4-olide + H2O <=> 2-Chloromaleylacetate (R05511, EC 3.1.1.45). Catalysed by carboxymethylenebutenolidase: Tbis_2726.
- trans-4-Carboxymethylenebut-2-en-4-olide <=> 2-Maleylacetate. trans-4-Carboxymethylenebut-2-en-4-olide + H2O <=> 2-Maleylacetate (R06838, EC 3.1.1.45). Catalysed by carboxymethylenebutenolidase: Tbis_2726.
- (4S,7R)-4-Isopropenyl-7-methyl-2-oxo-oxepanone <=> (3S)-6-Hydroxy-3-isopropenyl-heptanoate. (4S,7R)-4-Isopropenyl-7-methyl-2-oxo-oxepanone + H2O <=> (3S)-6-Hydroxy-3-isopropenyl-heptanoate (R06392, EC 3.1.1.83). Catalysed by epsilon-lactone hydrolase: Tbis_1867.
- 2,5-Dichloro-carboxymethylenebut-2-en-4-olide <=> 2,5-Dichloro-4-oxohex-2-enedioate. 2,5-Dichloro-carboxymethylenebut-2-en-4-olide + H2O <=> 2,5-Dichloro-4-oxohex-2-enedioate (R06835, EC 3.1.1.45). Catalysed by carboxymethylenebutenolidase: Tbis_2726.
- 1-Hydroxymethylnaphthalene <=> 1-Naphthaldehyde. 1-Hydroxymethylnaphthalene + NAD+ <=> 1-Naphthaldehyde + NADH + H+ (R06917, EC 1.1.1.1). Catalysed by S-(hydroxymethyl)glutathione dehydrogenase / alcohol dehydrogenase: Tbis_2878; alcohol dehydrogenase, propanol-preferring: Tbis_2709.
- (2-Naphthyl)methanol <=> 2-Naphthaldehyde. (2-Naphthyl)methanol + NAD+ <=> 2-Naphthaldehyde + NADH + H+ (R06927, EC 1.1.1.1). Catalysed by S-(hydroxymethyl)glutathione dehydrogenase / alcohol dehydrogenase: Tbis_2878; alcohol dehydrogenase, propanol-preferring: Tbis_2709.
- 2-Phenylacetamide <=> Phenylacetic acid. 2-Phenylacetamide + H2O <=> Phenylacetic acid + Ammonia (R02540, EC 3.5.1.4). Catalysed by amidase: Tbis_1430, Tbis_2536, Tbis_3208.
- alpha-Oxo-benzeneacetic acid <=> Benzaldehyde. alpha-Oxo-benzeneacetic acid <=> Benzaldehyde + CO2 (R01764, EC 4.1.1.7). Catalysed by benzoylformate decarboxylase: Tbis_2758.
- Benzamide <=> Benzoate. Benzamide + H2O <=> Benzoate + Ammonia (R05590, EC 3.5.1.4). Catalysed by amidase: Tbis_1430, Tbis_2536, Tbis_3208.
- 2,4-Diamino-6-nitrotoluene <=> 2,4-Diamino-6-hydroxylaminotoluene (R08034, EC 1.12.99.6). Catalysed by hydrogenase large subunit: Tbis_2625; hydrogenase small subunit: Tbis_2626; uptake hydrogenase small subunit: Tbis_3223; uptake hydrogenase large subunit: Tbis_3224.
- 5-Fluoromuconolactone <=> 2-Maleylacetate. 5-Fluoromuconolactone + H2O <=> 2-Maleylacetate + Hydrofluoric acid (R08120, EC 3.1.1.45). Catalysed by carboxymethylenebutenolidase: Tbis_2726.
- 4-Fluoromuconolactone <=> 2-Maleylacetate. 4-Fluoromuconolactone + H2O <=> 2-Maleylacetate + Hydrofluoric acid (R08121, EC 3.1.1.45). Catalysed by carboxymethylenebutenolidase: Tbis_2726.
- 2,3,5-Trichlorodienelactone <=> 2,3,5-Trichloromaleylacetate. 2,3,5-Trichlorodienelactone + H2O <=> 2,3,5-Trichloromaleylacetate (R09136, EC 3.1.1.45). Catalysed by carboxymethylenebutenolidase: Tbis_2726.
- 3-Chloro-2-methyldienelactone <=> 3-Chloro-2-methylmaleylacetate. 3-Chloro-2-methyldienelactone + H2O <=> 3-Chloro-2-methylmaleylacetate (R09220, EC 3.1.1.45). Catalysed by carboxymethylenebutenolidase: Tbis_2726.
- 2-Chloro-5-methyl-cis-dienelactone <=> 2-Chloro-5-methylmaleylacetate. 2-Chloro-5-methyl-cis-dienelactone + H2O <=> 2-Chloro-5-methylmaleylacetate (R09222, EC 3.1.1.45). Catalysed by carboxymethylenebutenolidase: Tbis_2726.
- 1D-chiro-Inositol <=> 1-Keto-D-chiro-inositol. 1D-chiro-Inositol + NAD+ <=> 1-Keto-D-chiro-inositol + NADH + H+ (R09951, EC 1.1.1.369). Catalysed by myo-inositol 2-dehydrogenase / D-chiro-inositol 1-dehydrogenase: Tbis_3080.
- Methanesulfonic acid <=> Sulfite. Methanesulfonic acid + Reduced FMN + Oxygen <=> FMN + Sulfite + H2O + Formaldehyde (R10206, EC 1.14.14.34, 1.14.14.5). Catalysed by FMN reductase: Tbis_1606; alkanesulfonate monooxygenase: Tbis_1324, Tbis_1377.
- 3,24-Dioxocholest-4-en-26-oyl-CoA <=> 3-Oxochol-4-en-24-oyl-CoA. 3,24-Dioxocholest-4-en-26-oyl-CoA + CoA <=> 3-Oxochol-4-en-24-oyl-CoA + Propanoyl-CoA (R13467, EC 2.3.1.16). Catalysed by acetyl-CoA acyltransferase: Tbis_2267.
- 3,22-Dioxochol-4-en-24-oyl-CoA <=> 3-Oxopregnene-20-carboxyl-CoA. 3,22-Dioxochol-4-en-24-oyl-CoA + CoA <=> 3-Oxopregnene-20-carboxyl-CoA + Acetyl-CoA (R13471, EC 2.3.1.16). Catalysed by acetyl-CoA acyltransferase: Tbis_2267.
- 3-[(3aS,4S,5R,7aS)-5-Hydroxy-7a-methyl-1-oxooctahydro-1H-inden-4-yl]-3-oxopropanoyl-CoA <=> (3aS,4S,5R,7aS)-5-Hydroxy-7a-methyl-1-oxooctahydro-1H-indene-4-carboxyl-CoA + Acetyl-CoA. 3-[(3aS,4S,5R,7aS)-5-Hydroxy-7a-methyl-1-oxooctahydro-1H-inden-4-yl]-3-oxopropanoyl-CoA + CoA <=> (3aS,4S,5R,7aS)-5-Hydroxy-7a-methyl-1-oxooctahydro-1H-indene-4-carboxyl-CoA + Acetyl-CoA (R13479, EC 2.3.1.16). Catalysed by acetyl-CoA acyltransferase: Tbis_2267.
- 9-Carboxy-6-methyl-3,7-dioxononanoyl-CoA <=> 7-Carboxy-4-methyl-5-oxoheptanoyl-CoA. 9-Carboxy-6-methyl-3,7-dioxononanoyl-CoA + CoA <=> 7-Carboxy-4-methyl-5-oxoheptanoyl-CoA + Acetyl-CoA (R13483, EC 2.3.1.16). Catalysed by acetyl-CoA acyltransferase: Tbis_2267.

## Other genes on the map
- Tbis_2089: L-carnitine dehydratase/bile acid-inducible protein F [K01796; EC 5.1.99.4]

The pathway described above: Microbial metabolism in diverse environments - Thermobispora bispora
KEGG pathway tbi01120

## Modules complete in this genome
- Pentose phosphate pathway (Pentose phosphate cycle) (M00004)
- Pentose phosphate pathway, oxidative phase, glucose-6P => ribulose-5P (M00006)
- Pentose phosphate pathway, non-oxidative phase, fructose-6P => ribose-5P (M00007)
- Phosphate acetyltransferase-acetate kinase pathway, acetyl-CoA => acetate (M00579)
- CAM (Crassulacean acid metabolism), dark (M00168)
